One subsystem of Gut microbiome atlas model msp_0698, a genome-scale metabolic model of Faecalitalea cylindroides (metagenomic species pangenome msp_0698): 5 reactions.
The model file names no subsystems; reactions are grouped by the subsystem or pathway that their identifiers have in BiGG, VMH, KEGG or MetaCyc, so a group may be only a fragment of its pathway.

reaction | equation | compartment | EC | gene rule | PMID
Acetyl-CoA:acetyl-CoA C-acetyltransferase | CoA + Acetoacetyl-CoA -> 2 Acetyl-CoA | cytosol | 2.3.1.16, 2.3.1.9 | - | -
(S)-3-Hydroxybutanoyl-CoA hydro-lyase | (S)-3-Hydroxybutyryl-CoA <-> H2O + Crotonyl-CoA | cytosol | 4.2.1.17 | - | -
Butanoyl-CoA:oxygen 2-oxidoreductase | Crotonyl-CoA + FADH2 -> FAD + Butyryl-CoA | cytosol | 1.3.3.6, 1.3.99.2, 1.3.99.3, 1.3.99.- | - | -
Hexanoyl-CoA:(acceptor) 2,3-oxidoreductase | FADH2 + (2E)-Hexenoyl-CoA -> FAD + Hexanoyl-CoA | cytosol | 1.3.3.6, 1.3.99.2, 1.3.99.3, 1.3.99.13, 1.3.99.- | - | -
primary_alcohol:NAD+ oxidoreductase | NADH + H+ + RCHO -> NAD + 1-Alcohol | cytosol | 1.1.1.1, 1.1.1.71 | - | -

Subsystem: Fatty Acid Degradation